One subsystem of EMBL GEMs Fusobacterium mortiferum ATCC 9817, a genome-scale metabolic model of Fusobacterium mortiferum ATCC 9817: 23 reactions and 14 genes.
The model file names no subsystems; reactions are grouped by the subsystem or pathway that their identifiers have in BiGG, VMH, KEGG or MetaCyc, so a group may be only a fragment of its pathway.

reaction | equation | compartment | EC | gene rule | PMID
Acetylornithine deacetylase | N2-Acetyl-L-ornithine + H2O -> Acetate + Ornithine | cytosol | 3.5.1.16 | C4N19_RS02810 | -
Ornithine Decarboxylase | H+ + Ornithine -> CO2 + Putrescine | cytosol | 4.1.1.17 | C4N19_RS08265 | -
Spermidine synthase | S-Adenosylmethioninamine + Putrescine -> 5-Methylthioadenosine + H+ + Spermidine | cytosol | 2.5.1.16 | - | -
Methylthioadenosine nucleosidase | 5-Methylthioadenosine + H2O -> 5-Methylthio-D-ribose + Adenine | cytosol | 3.2.2.9 | C4N19_RS06810 | -
5-methylthioribose kinase | 5-Methylthio-D-ribose + ATP -> ADP + H+ + 5-Methylthio-5-deoxy-D-ribose 1-phosphate | cytosol | 2.7.1.100 | mtnK | -
5-methylthioribose-1-phosphate isomerase | 5-Methylthio-5-deoxy-D-ribose 1-phosphate <-> 5-Methylthio-5-deoxy-D-ribulose 1-phosphate | cytosol | 5.3.1.23 | C4N19_RS06315 | -
5-Methylthio-5-deoxy-D-ribulose 1-phosphate dehydratase | 5-Methylthio-5-deoxy-D-ribulose 1-phosphate -> H2O + 2,3-diketo-5-methylthio-1-phosphopentane | cytosol | 4.2.1.109 | - | -
2 3 diketo 5 methylthio 1 phosphopentane degradation reaction | 3 H2O + 2,3-diketo-5-methylthio-1-phosphopentane -> Formate + 6 H+ + Phosphate + 2-keto-4-methylthiobutyrate | cytosol | - | - | -
2-keto-4-methylthiobutyrate transamination | L-Glutamate + 2-keto-4-methylthiobutyrate -> 2-Oxoglutarate + L-Methionine | cytosol | 2.6.1.5, 2.6.1.57 | nikB | -
Acetylornithine transaminase | N2-Acetyl-L-ornithine + 2-Oxoglutarate <-> N-Acetyl-L-glutamate 5-semialdehyde + L-Glutamate | cytosol | 2.6.1.11 | - | -
N-acetylornithine deacetylase | N-Acetyl-L-glutamate 5-semialdehyde + H2O -> Acetate + L-Glutamate 5-semialdehyde | cytosol | - | C4N19_RS02810 | -
L-glutamate 5-semialdehyde dehydratase (spontaneous) | L-Glutamate 5-semialdehyde -> 1-Pyrroline-5-carboxylate + H+ + H2O | cytosol | - | none (spontaneous) | -
Pyrroline-5-carboxylate reductase | 1-Pyrroline-5-carboxylate + 2 H+ + NADPH -> NADP+ + L-Proline | cytosol | 1.5.1.2 | proC | -
Pyrroline-5-carboxylate reductase(nadh) | 1-Pyrroline-5-carboxylate + 2 H+ + NADH -> NAD+ + L-Proline | cytosol | 1.5.99.8 | proC | -
N-acetylglutamate synthase | Acetyl-CoA + L-Glutamate -> N-Acetyl-L-glutamate + CoA + H+ | cytosol | 2.3.1.1 | - | -
Glutamate 5-kinase | ATP + L-Glutamate -> ADP + L-Glutamate 5-phosphate | cytosol | 2.7.2.11 | proB | -
Glutamate-5-semialdehyde dehydrogenase | L-Glutamate 5-phosphate + H+ + NADPH -> L-Glutamate 5-semialdehyde + NADP+ + Phosphate | cytosol | 1.2.1.41 | C4N19_RS05470 | -
Adenosylmethionine decarboxylase | S-Adenosyl-L-methionine + H+ -> S-Adenosylmethioninamine + CO2 | cytosol | 4.1.1.50 | - | -
Argininosuccinate synthase | L-Aspartate + ATP + L-Citrulline -> AMP + N(omega)-(L-Arginino)succinate + H+ + Diphosphate | cytosol | 6.3.4.5 | C4N19_RS01045 or mnmA or mnmA | -
Argininosuccinate lyase | N(omega)-(L-Arginino)succinate <-> L-Arginine + Fumarate | cytosol | 4.3.2.1 | argH | -
Arginine decarboxylase | L-Arginine + H+ -> Agmatine + CO2 | cytosol | 4.1.1.19 | C4N19_RS08265 | -
Agmatinase | Agmatine + H2O -> Putrescine + Urea | cytosol | 3.5.3.11 | - | -
Carbamoyl-phosphate synthase (glutamine-hydrolysing) | 2 ATP + L-Glutamine + H2O + Bicarbonate -> 2 ADP + Carbamoyl phosphate + L-Glutamate + 2 H+ + Phosphate | cytosol | 6.3.5.5 | C4N19_RS10825 and carB | -

Genes: C4N19_RS02810, C4N19_RS08265, argH, C4N19_RS01045, mnmA, C4N19_RS10825, carB, C4N19_RS05470, proB, C4N19_RS06810, C4N19_RS06315, mtnK, proC, nikB

Subsystem: Arginine and proline metabolism